One subsystem of Model Exported from COBRA Toolbox (emilpaulitz/PCM), a genome-scale metabolic model of an organism or community that the file does not name: 73 reactions and 13 genes.

1. geranylgeranyl-diphosphate:geranylgeranyl-diphosphate geranylgeranyltransferase (prephytoene-diphosphate-forming); 2.5.2.32, EC 2.5.1.32, 2.5.1.148
   2 Geranylgeranyl_diphosphate + 208.583 prot_G01235 -> Diphosphate, Pyrophosphate + Prephytoene diphosphate  (chloroplast)
   Genes: ATTsu_0_5G24980
   Rhea 22296, 22297; KEGG R02065; MetaNetX MNXR146007

2. geranylgeranyl-diphosphate:geranylgeranyl-diphosphate geranylgeranyltransferase (prephytoene-diphosphate-forming); 2.5.2.32 (reversible), EC 2.5.1.32, 2.5.1.148
   Diphosphate, Pyrophosphate + Prephytoene diphosphate + 208.583 prot_G01235 -> 2 Geranylgeranyl_diphosphate  (chloroplast)
   Genes: ATTsu_0_5G24980
   Rhea 22296, 22297; KEGG R02065; MetaNetX MNXR146007

3. prephytoene diphosphate:geranylgeranyl-diphosphate geranylgeranyltransferase; 2.5.2.32 (reversible), EC 2.5.1.32
   Diphosphate, Pyrophosphate + 15-cis-Phytoene + 248.688 prot_P37271 -> Prephytoene diphosphate  (chloroplast)
   Genes: At5g17230
   Rhea 34479, 34480; KEGG R04218; MetaNetX MNXR148605

4. prephytoene diphosphate:geranylgeranyl-diphosphate geranylgeranyltransferase; 2.5.2.32, EC 2.5.1.32
   Prephytoene diphosphate + 248.688 prot_P37271 -> Diphosphate, Pyrophosphate + 15-cis-Phytoene  (chloroplast)
   Genes: At5g17230
   Rhea 34479, 34480; KEGG R04218; MetaNetX MNXR148605

5. 15-cis-phytoene:plastoquinone oxidoreductase, EC 1.3.5.5
   15-cis-Phytoene + 2 Plastoquinone-9 + 0.330582 prot_G00983 -> 2 Plastoquinol-9 + 9,15,9'-tricis-zeta-Carotene  (chloroplast)
   Genes: ATTsu_0_4G21430
   KEGG R09652; MetaNetX MNXR113066

6. 9,15,9'-tricis-zeta-carotene cis-trans-isomerase, EC 5.2.1.12
   9,15,9'-tricis-zeta-Carotene + 1.42176 prot_Q9SAC0 -> 9,9'-dicis-zeta-Carotene  (chloroplast)
   Genes: At1g10830
   Rhea 30967, 30968; KEGG R09655; MetaNetX MNXR113069

7. 9,15,9'-tricis-zeta-carotene cis-trans-isomerase (reversible), EC 5.2.1.12
   9,9'-dicis-zeta-Carotene + 1.42176 prot_Q9SAC0 -> 9,15,9'-tricis-zeta-Carotene  (chloroplast)
   Genes: At1g10830
   Rhea 30967, 30968; KEGG R09655; MetaNetX MNXR113069

8. 9,9'-dicis-zeta-carotene:quinone oxidoreductase, EC 1.3.5.6
   Quinone + 9,9'-dicis-zeta-Carotene + 0.297503 prot_G00775 -> Hydroquinone + 7,9,9'-tricis-Neurosporene  (chloroplast)
   Genes: ATTsu_0_3G14030
   KEGG R09656; MetaNetX MNXR113070

9. 9,9'-dicis-zeta-carotene:quinone oxidoreductase (reversible), EC 1.3.5.6
   Hydroquinone + 7,9,9'-tricis-Neurosporene + 0.959541 prot_G00775 -> Quinone + 9,9'-dicis-zeta-Carotene  (chloroplast)
   Genes: ATTsu_0_3G14030
   KEGG R09656; MetaNetX MNXR113070

10. 7,9,9'-tricis-neurosporene:quinone oxidoreductase, EC 1.3.5.6
   Quinone + 7,9,9'-tricis-Neurosporene + 0.297503 prot_G00775 -> Hydroquinone + 7,9,7',9'-tetracis-Lycopene  (chloroplast)
   Genes: ATTsu_0_3G14030
   KEGG R09658; MetaNetX MNXR113072

11. 7,9,9'-tricis-neurosporene:quinone oxidoreductase (reversible), EC 1.3.5.6
   Hydroquinone + 7,9,7',9'-tetracis-Lycopene + 0.780592 prot_G00775 -> Quinone + 7,9,9'-tricis-Neurosporene  (chloroplast)
   Genes: ATTsu_0_3G14030
   KEGG R09658; MetaNetX MNXR113072

12. 15-cis-phytoene:plastoquinone oxidoreductase, EC 1.3.5.5
   15-cis-Phytoene + Plastoquinone-9 + 0.330582 prot_G00983 -> Plastoquinol-9 + 15,9'-dicis-Phytofluene  (chloroplast)
   Genes: ATTsu_0_4G21430
   KEGG R09653; MetaNetX MNXR113067

13. 15,9'-dicis-phytofluene:plastoquinone oxidoreductase, EC 1.3.5.5
   Plastoquinone-9 + 15,9'-dicis-Phytofluene + 0.264917 prot_G00983 -> Plastoquinol-9 + 9,15,9'-tricis-zeta-Carotene  (chloroplast)
   Genes: ATTsu_0_4G21430
   KEGG R09654; MetaNetX MNXR113068

14. prephytoene diphosphate:geranylgeranyl-diphosphate geranylgeranyltransferase; 2.5.2.32, EC 2.5.1.32
   Prephytoene diphosphate + 208.583 prot_G01235 -> Diphosphate, Pyrophosphate + all-trans-Phytoene  (chloroplast)
   Genes: ATTsu_0_5G24980
   KEGG R07270; MetaNetX MNXR149847

15. 15-cis-phytoene:plastoquinone oxidoreductase, EC 1.3.5.5
   all-trans-Phytoene + NAD+ + 0.330582 prot_G00983 -> NADH + H+, proton + all-trans-Phytofluene  (chloroplast)
   Genes: ATTsu_0_4G21430
   KEGG R04786; MetaNetX MNXR109115

16. zeta-Carotene, hydrogen-donor:oxygen oxidoreductase, EC 1.3.5.6, 1.3.99.30
   NADH + O2, oxygen + H+, proton + all-trans-zeta-Carotene + 1.19926 prot_G00775 -> 2 H2O, water + all-trans-Neurosporene + NAD+  (chloroplast)
   Genes: ATTsu_0_3G14030
   KEGG R04798; MetaNetX MNXR109123

17. (reversible)
   2 H2O, water + 2 delta-Carotene + 0.447799 prot_standard -> O2, oxygen + 2 alpha-Zeacarotene  (chloroplast)
   KEGG R06961; MetaNetX MNXR110684
   Note: GPR unknown but connects the carotenoid metabolism

18. Neurosporene, hydrogen-donor:oxygen oxidoreductase, EC 1.3.5.6, 1.3.99.30
   NADH + O2, oxygen + H+, proton + all-trans-Neurosporene + 0.959541 prot_G00775 -> 2 H2O, water + Lycopene + NAD+  (chloroplast)
   Genes: ATTsu_0_3G14030
   KEGG R04800; MetaNetX MNXR109125

19. alpha-carotene,reduced ferredoxin [iron-sulfur] cluster:oxygen 3-oxidoreductase (reversible), EC 1.14.15.24
   H2O, water + 2 Oxidized ferredoxin + Zeinoxanthin + 8.27408 prot_G00957 -> O2, oxygen + 2 H+, proton + 2 Reduced ferredoxin + alpha-Carotene  (chloroplast)
   Genes: ATTsu_0_4G32830
   KEGG R07530; MetaNetX MNXR139544

20. zeaxanthin,NADH:oxygen oxidoreductase, EC 1.14.15.21
   O2, oxygen + 2 H+, proton + 2 Reduced ferredoxin + Zeaxanthin + 2.12108 prot_G01228 -> H2O, water + 2 Oxidized ferredoxin + Antheraxanthin  (chloroplast)
   Genes: ATTsu_0_5G65880
   KEGG R06946; MetaNetX MNXR110670

21. alpha-carotene,reduced ferredoxin [iron-sulfur] cluster:oxygen 3-oxidoreductase (reversible), EC 1.14.15.24
   H2O, water + 2 Oxidized ferredoxin + Zeinoxanthin + 0.53664 prot_G01292 -> O2, oxygen + 2 H+, proton + 2 Reduced ferredoxin + alpha-Carotene  (chloroplast)
   Genes: ATTsu_0_5G51550
   KEGG R07530; MetaNetX MNXR139544

22. zeaxanthin,NADH:oxygen oxidoreductase, EC 1.14.15.21
   O2, oxygen + 2 H+, proton + 2 Reduced ferredoxin + Antheraxanthin + 1.76881 prot_G01228 -> H2O, water + 2 Oxidized ferredoxin + Violaxanthin  (chloroplast)
   Genes: ATTsu_0_5G65880
   KEGG R06947; MetaNetX MNXR110671

23. zeinoxanthin,[reduced NADPH---hemoprotein reductase]:oxygen oxidoreductase (3-hydroxylating) (reversible), EC 1.14.14.158
   H2O, water + [Oxidized NADPH---hemoprotein reductase] + Lutein + 8.69093 prot_G00794 -> O2, oxygen + H+, proton + [Reduced NADPH---hemoprotein reductase] + Zeinoxanthin  (chloroplast)
   Genes: ATTsu_0_3G48790
   KEGG R07531; MetaNetX MNXR139545

24. rxn04770
   O2, oxygen + 2 alpha-Zeacarotene + 0.447799 prot_standard -> 2 H2O, water + 2 delta-Carotene  (chloroplast)
   KEGG R06961; MetaNetX MNXR110684
   Note: GPR unknown but connects the carotenoid metabolism

25. echinenone,reduced ferredoxin [iron-sulfur] cluster:oxygen 3-oxidoreductase (reversible), EC 1.14.15.24
   H2O, water + 2 Oxidized ferredoxin + 3'-Hydroxyechinenone + 9.88021 prot_G00957 -> O2, oxygen + 2 H+, proton + 2 Reduced ferredoxin + Echinenone  (chloroplast)
   Genes: ATTsu_0_4G32830
   KEGG R07561; MetaNetX MNXR149977

26. alpha-carotene,reduced ferredoxin [iron-sulfur] cluster:oxygen 3-oxidoreductase, EC 1.14.15.24
   O2, oxygen + 2 H+, proton + 2 Reduced ferredoxin + alpha-Carotene + 12.7247 prot_G00957 -> H2O, water + 2 Oxidized ferredoxin + Zeinoxanthin  (chloroplast)
   Genes: ATTsu_0_4G32830
   KEGG R07530; MetaNetX MNXR139544

27. echinenone,reduced ferredoxin [iron-sulfur] cluster:oxygen 3-oxidoreductase (reversible), EC 1.14.15.24
   H2O, water + 2 Oxidized ferredoxin + 3'-Hydroxyechinenone + 0.575142 prot_G01292 -> O2, oxygen + 2 H+, proton + 2 Reduced ferredoxin + Echinenone  (chloroplast)
   Genes: ATTsu_0_5G51550
   KEGG R07561; MetaNetX MNXR149977

28. alpha-carotene,reduced ferredoxin [iron-sulfur] cluster:oxygen 3-oxidoreductase, EC 1.14.15.24
   O2, oxygen + 2 H+, proton + 2 Reduced ferredoxin + alpha-Carotene + 0.559052 prot_G01292 -> H2O, water + 2 Oxidized ferredoxin + Zeinoxanthin  (chloroplast)
   Genes: ATTsu_0_5G51550
   KEGG R07530; MetaNetX MNXR139544

29. echinenone,reduced ferredoxin [iron-sulfur] cluster:oxygen 3-oxidoreductase (reversible), EC 1.14.15.24
   H2O, water + 2 Oxidized ferredoxin + 3-Hydroxyechinenone + 14.569 prot_G00957 -> O2, oxygen + 2 H+, proton + 2 Reduced ferredoxin + Echinenone  (chloroplast)
   Genes: ATTsu_0_4G32830
   KEGG R07562; MetaNetX MNXR149978

30. zeinoxanthin,[reduced NADPH---hemoprotein reductase]:oxygen oxidoreductase (3-hydroxylating), EC 1.14.14.158
   O2, oxygen + H+, proton + [Reduced NADPH---hemoprotein reductase] + Zeinoxanthin + 17.8063 prot_G00794 -> H2O, water + [Oxidized NADPH---hemoprotein reductase] + Lutein  (chloroplast)
   Genes: ATTsu_0_3G48790
   KEGG R07531; MetaNetX MNXR139545

31. echinenone,reduced ferredoxin [iron-sulfur] cluster:oxygen 3-oxidoreductase (reversible), EC 1.14.15.24
   H2O, water + 2 Oxidized ferredoxin + 3-Hydroxyechinenone + 0.612239 prot_G01292 -> O2, oxygen + 2 H+, proton + 2 Reduced ferredoxin + Echinenone  (chloroplast)
   Genes: ATTsu_0_5G51550
   KEGG R07562; MetaNetX MNXR149978

32. beta-carotene,reduced ferredoxin [iron-sulfur] cluster:oxygen 3-oxidoreductase, EC 1.14.15.24
   O2, oxygen + 2 H+, proton + 2 Reduced ferredoxin + beta-Carotene + 20.0883 prot_G00957 -> H2O, water + 2 Oxidized ferredoxin + beta-Cryptoxanthin  (chloroplast)
   Genes: ATTsu_0_4G32830
   KEGG R07558; MetaNetX MNXR111179

33. 3'-hydroxyechinenone,reduced ferredoxin [iron-sulfur] cluster:oxygen 3-oxidoreductase (reversible), EC 1.14.15.24
   H2O, water + 2 Oxidized ferredoxin + Adonixanthin + 9.40684 prot_G00957 -> O2, oxygen + 2 H+, proton + 2 Reduced ferredoxin + 3'-Hydroxyechinenone  (chloroplast)
   Genes: ATTsu_0_4G32830
   KEGG R07569; MetaNetX MNXR149988

34. beta-carotene,reduced ferredoxin [iron-sulfur] cluster:oxygen 3-oxidoreductase, EC 1.14.15.24
   O2, oxygen + 2 H+, proton + 2 Reduced ferredoxin + beta-Carotene + 0.981764 prot_G01292 -> H2O, water + 2 Oxidized ferredoxin + beta-Cryptoxanthin  (chloroplast)
   Genes: ATTsu_0_5G51550
   KEGG R07558; MetaNetX MNXR111179

35. 3'-hydroxyechinenone,reduced ferredoxin [iron-sulfur] cluster:oxygen 3-oxidoreductase (reversible), EC 1.14.15.24
   H2O, water + 2 Oxidized ferredoxin + Adonixanthin + 0.587148 prot_G01292 -> O2, oxygen + 2 H+, proton + 2 Reduced ferredoxin + 3'-Hydroxyechinenone  (chloroplast)
   Genes: ATTsu_0_5G51550
   KEGG R07569; MetaNetX MNXR149988

36. beta-cryptoxanthin,reduced ferredoxin [iron-sulfur] cluster:oxygen 3-oxidoreductase, EC 1.14.15.24
   O2, oxygen + 2 H+, proton + 2 Reduced ferredoxin + beta-Cryptoxanthin + 14.2928 prot_G00957 -> H2O, water + 2 Oxidized ferredoxin + Zeaxanthin  (chloroplast)
   Genes: ATTsu_0_4G32830
   KEGG R07559; MetaNetX MNXR111180

37. 3-hydroxyechinenone,reduced ferredoxin [iron-sulfur] cluster:oxygen 3-oxidoreductase (reversible), EC 1.14.15.24
   H2O, water + 2 Oxidized ferredoxin + Adonixanthin + 9.40684 prot_G00957 -> O2, oxygen + 2 H+, proton + 2 Reduced ferredoxin + 3-Hydroxyechinenone  (chloroplast)
   Genes: ATTsu_0_4G32830
   KEGG R07570; MetaNetX MNXR149989

38. beta-cryptoxanthin,reduced ferredoxin [iron-sulfur] cluster:oxygen 3-oxidoreductase, EC 1.14.15.24
   O2, oxygen + 2 H+, proton + 2 Reduced ferredoxin + beta-Cryptoxanthin + 0.634635 prot_G01292 -> H2O, water + 2 Oxidized ferredoxin + Zeaxanthin  (chloroplast)
   Genes: ATTsu_0_5G51550
   KEGG R07559; MetaNetX MNXR111180

39. 3-hydroxyechinenone,reduced ferredoxin [iron-sulfur] cluster:oxygen 3-oxidoreductase (reversible), EC 1.14.15.24
   H2O, water + 2 Oxidized ferredoxin + Adonixanthin + 0.587148 prot_G01292 -> O2, oxygen + 2 H+, proton + 2 Reduced ferredoxin + 3-Hydroxyechinenone  (chloroplast)
   Genes: ATTsu_0_5G51550
   KEGG R07570; MetaNetX MNXR149989

40. echinenone,reduced ferredoxin [iron-sulfur] cluster:oxygen 3-oxidoreductase, EC 1.14.15.24
   O2, oxygen + 2 H+, proton + 2 Reduced ferredoxin + Echinenone + 15.2357 prot_G00957 -> H2O, water + 2 Oxidized ferredoxin + 3'-Hydroxyechinenone  (chloroplast)
   Genes: ATTsu_0_4G32830
   KEGG R07561; MetaNetX MNXR149977

41. alpha-carotene,[reduced NADPH---hemoprotein reductase]:oxygen oxidoreductase (3-hydroxylating) (reversible), EC 1.14.14.158
   H2O, water + [Oxidized NADPH---hemoprotein reductase] + alpha-Cryptoxanthin + 6.05567 prot_G00794 -> O2, oxygen + H+, proton + [Reduced NADPH---hemoprotein reductase] + alpha-Carotene  (chloroplast)
   Genes: ATTsu_0_3G48790
   KEGG R07850; MetaNetX MNXR111434

42. echinenone,reduced ferredoxin [iron-sulfur] cluster:oxygen 3-oxidoreductase, EC 1.14.15.24
   O2, oxygen + 2 H+, proton + 2 Reduced ferredoxin + Echinenone + 0.599858 prot_G01292 -> H2O, water + 2 Oxidized ferredoxin + 3'-Hydroxyechinenone  (chloroplast)
   Genes: ATTsu_0_5G51550
   KEGG R07561; MetaNetX MNXR149977

43. alpha-cryptoxanthin,reduced ferredoxin [iron-sulfur] cluster:oxygen 3-oxidoreductase (reversible), EC 1.14.15.24
   H2O, water + 2 Oxidized ferredoxin + Lutein + 8.13262 prot_G00957 -> O2, oxygen + 2 H+, proton + 2 Reduced ferredoxin + alpha-Cryptoxanthin  (chloroplast)
   Genes: ATTsu_0_4G32830
   KEGG R07851; MetaNetX MNXR111435

44. echinenone,reduced ferredoxin [iron-sulfur] cluster:oxygen 3-oxidoreductase, EC 1.14.15.24
   O2, oxygen + 2 H+, proton + 2 Reduced ferredoxin + Echinenone + 15.2357 prot_G00957 -> H2O, water + 2 Oxidized ferredoxin + 3-Hydroxyechinenone  (chloroplast)
   Genes: ATTsu_0_4G32830
   KEGG R07562; MetaNetX MNXR149978

45. alpha-cryptoxanthin,reduced ferredoxin [iron-sulfur] cluster:oxygen 3-oxidoreductase (reversible), EC 1.14.15.24
   H2O, water + 2 Oxidized ferredoxin + Lutein + 0.509535 prot_G01292 -> O2, oxygen + 2 H+, proton + 2 Reduced ferredoxin + alpha-Cryptoxanthin  (chloroplast)
   Genes: ATTsu_0_5G51550
   KEGG R07851; MetaNetX MNXR111435

46. echinenone,reduced ferredoxin [iron-sulfur] cluster:oxygen 3-oxidoreductase, EC 1.14.15.24
   O2, oxygen + 2 H+, proton + 2 Reduced ferredoxin + Echinenone + 0.599858 prot_G01292 -> H2O, water + 2 Oxidized ferredoxin + 3-Hydroxyechinenone  (chloroplast)
   Genes: ATTsu_0_5G51550
   KEGG R07562; MetaNetX MNXR149978

47. 3-hydroxyechinenone,reduced ferredoxin [iron-sulfur] cluster:oxygen 3-oxidoreductase, EC 1.14.15.24
   O2, oxygen + 2 H+, proton + 2 Reduced ferredoxin + 3-Hydroxyechinenone + 14.569 prot_G00957 -> H2O, water + 2 Oxidized ferredoxin + Adonixanthin  (chloroplast)
   Genes: ATTsu_0_4G32830
   KEGG R07570; MetaNetX MNXR149989

48. 3-hydroxyechinenone,reduced ferredoxin [iron-sulfur] cluster:oxygen 3-oxidoreductase, EC 1.14.15.24
   O2, oxygen + 2 H+, proton + 2 Reduced ferredoxin + 3-Hydroxyechinenone + 0.612239 prot_G01292 -> H2O, water + 2 Oxidized ferredoxin + Adonixanthin  (chloroplast)
   Genes: ATTsu_0_5G51550
   KEGG R07570; MetaNetX MNXR149989

49. 3'-hydroxyechinenone,reduced ferredoxin [iron-sulfur] cluster:oxygen 3-oxidoreductase, EC 1.14.15.24
   O2, oxygen + 2 H+, proton + 2 Reduced ferredoxin + 3'-Hydroxyechinenone + 9.88021 prot_G00957 -> H2O, water + 2 Oxidized ferredoxin + Adonixanthin  (chloroplast)
   Genes: ATTsu_0_4G32830
   KEGG R07569; MetaNetX MNXR149988

50. 3'-hydroxyechinenone,reduced ferredoxin [iron-sulfur] cluster:oxygen 3-oxidoreductase, EC 1.14.15.24
   O2, oxygen + 2 H+, proton + 2 Reduced ferredoxin + 3'-Hydroxyechinenone + 0.575142 prot_G01292 -> H2O, water + 2 Oxidized ferredoxin + Adonixanthin  (chloroplast)
   Genes: ATTsu_0_5G51550
   KEGG R07569; MetaNetX MNXR149988

51. alpha-carotene,[reduced NADPH---hemoprotein reductase]:oxygen oxidoreductase (3-hydroxylating), EC 1.14.14.158
   O2, oxygen + H+, proton + [Reduced NADPH---hemoprotein reductase] + alpha-Carotene + 42.3588 prot_G00794 -> H2O, water + [Oxidized NADPH---hemoprotein reductase] + alpha-Cryptoxanthin  (chloroplast)
   Genes: ATTsu_0_3G48790
   KEGG R07850; MetaNetX MNXR111434

52. cytochrome P-450 reductase, EC 1.6.2.4
   NADPH + [Oxidized NADPH---hemoprotein reductase] + 0.447799 prot_standard -> NADP+ + [Reduced NADPH---hemoprotein reductase]  (chloroplast)
   KEGG R08551; MetaNetX MNXR150331
   Note: Probably in the ER; noother way to reduce this compound was found

53. cytochrome P-450 reductase (reversible), EC 1.6.2.4
   NADP+ + [Reduced NADPH---hemoprotein reductase] + 0.447799 prot_standard -> NADPH + [Oxidized NADPH---hemoprotein reductase]  (chloroplast)
   KEGG R08551; MetaNetX MNXR150331
   Note: Probably in the ER; noother way to reduce this compound was found

54. alpha-cryptoxanthin,reduced ferredoxin [iron-sulfur] cluster:oxygen 3-oxidoreductase, EC 1.14.15.24
   O2, oxygen + 2 H+, proton + 2 Reduced ferredoxin + alpha-Cryptoxanthin + 0.121077 prot_G00957 -> H2O, water + 2 Oxidized ferredoxin + Lutein  (chloroplast)
   Genes: ATTsu_0_4G32830
   KEGG R07851; MetaNetX MNXR111435

55. alpha-cryptoxanthin,reduced ferredoxin [iron-sulfur] cluster:oxygen 3-oxidoreductase, EC 1.14.15.24
   O2, oxygen + 2 H+, proton + 2 Reduced ferredoxin + alpha-Cryptoxanthin + 0.119238 prot_G01292 -> H2O, water + 2 Oxidized ferredoxin + Lutein  (chloroplast)
   Genes: ATTsu_0_5G51550
   KEGG R07851; MetaNetX MNXR111435

56. beta-carotene,reduced ferredoxin [iron-sulfur] cluster:oxygen 3-oxidoreductase, EC 1.14.15.24
   2 O2, oxygen + 4 H+, proton + 4 Reduced ferredoxin + beta-Carotene + 20.0883 prot_G00957 -> 2 H2O, water + 4 Oxidized ferredoxin + Zeaxanthin  (chloroplast)
   Genes: ATTsu_0_4G32830
   KEGG R09747; MetaNetX MNXR113157

57. zeaxanthin,NADH:oxygen oxidoreductase, EC 1.14.15.21
   2 O2, oxygen + 4 H+, proton + 4 Reduced ferredoxin + Zeaxanthin + 2.12108 prot_G01228 -> 2 H2O, water + 4 Oxidized ferredoxin + Violaxanthin  (chloroplast)
   Genes: ATTsu_0_5G65880
   KEGG R10070; MetaNetX MNXR113453

58. violaxanthin:ascorbate oxidoreductase, EC 1.23.5.1
   Ascorbate + Violaxanthin + 0.0132402 prot_G00353 -> H2O, water + Dehydroascorbate + Antheraxanthin  (chloroplast)
   Genes: ATTsu_0_1G17390
   KEGG R07178; MetaNetX MNXR151763

59. antheraxanthin:ascorbate oxidoreductase, EC 1.23.5.1
   Ascorbate + Antheraxanthin + 0.0132402 prot_G00353 -> H2O, water + Dehydroascorbate + Zeaxanthin  (chloroplast)
   Genes: ATTsu_0_1G17390
   KEGG R07179; MetaNetX MNXR192342

60. beta-carotene,reduced ferredoxin [iron-sulfur] cluster:oxygen 3-oxidoreductase, EC 1.14.15.24
   2 O2, oxygen + 4 H+, proton + 4 Reduced ferredoxin + beta-Carotene + 0.981764 prot_G01292 -> 2 H2O, water + 4 Oxidized ferredoxin + Zeaxanthin  (chloroplast)
   Genes: ATTsu_0_5G51550
   KEGG R09747; MetaNetX MNXR113157

61. carotenoid beta-end group lyase (decyclizing); 5.5.1.19
   delta-Carotene + 0.447799 prot_standard -> alpha-Carotene  (chloroplast)
   KEGG R06962; MetaNetX MNXR145420

62. carotenoid psi-end group lyase (decyclizing); 5.5.1.18
   delta-Carotene + 1.45721 prot_Q38932 -> epsilon-Carotene  (chloroplast)
   Genes: At5g57030
   Rhea 53128, 53129; KEGG R07840; MetaNetX MNXR145424

63. carotenoid psi-end group lyase (decyclizing); 5.5.1.18 (reversible)
   epsilon-Carotene + 2.03112 prot_Q38932 -> delta-Carotene  (chloroplast)
   Genes: At5g57030
   Rhea 53128, 53129; KEGG R07840; MetaNetX MNXR145424

64. carotenoid beta-end group lyase (decyclizing), EC 5.5.1.19
   Lycopene + 0.447799 prot_standard -> gamma-carotene  (chloroplast)
   Rhea 32219, 32220; KEGG R05341; MetaNetX MNXR145426

65. carotenoid beta-end group lyase (decyclizing), EC 5.5.1.19
   gamma-carotene + 0.447799 prot_standard -> beta-Carotene  (chloroplast)
   Rhea 32239, 32240; KEGG R03824; MetaNetX MNXR100063

66. carotenoid psi-end group lyase (decyclizing); 5.5.1.18
   Lycopene + 0.803484 prot_G01255 -> delta-Carotene  (chloroplast)
   Genes: ATTsu_0_5G55840
   Rhea 53124, 53125; KEGG R06963; MetaNetX MNXR145422

67. carotenoid psi-end group lyase (decyclizing); 5.5.1.18 (reversible)
   alpha-Zeacarotene + 1.67564 prot_Q38932 -> all-trans-Neurosporene  (chloroplast)
   Genes: At5g57030
   KEGG R06960; MetaNetX MNXR110683

68. carotenoid beta-end group lyase (decyclizing); 5.5.1.19
   all-trans-Neurosporene + 61.163 prot_Q38933 -> beta-Zeacarotene  (chloroplast)
   Genes: At3g10230
   Rhea 67976, 67977; KEGG R04801; MetaNetX MNXR109126

69. carotenoid beta-end group lyase (decyclizing); 5.5.1.19 (reversible)
   beta-Zeacarotene + 61.163 prot_Q38933 -> all-trans-Neurosporene  (chloroplast)
   Genes: At3g10230
   Rhea 67976, 67977; KEGG R04801; MetaNetX MNXR109126

70. carotenoid psi-end group lyase (decyclizing); 5.5.1.18
   all-trans-Neurosporene + 1.15084 prot_Q38932 -> alpha-Zeacarotene  (chloroplast)
   Genes: At5g57030
   KEGG R06960; MetaNetX MNXR110683

71. carotenoid beta-end group lyase (decyclizing); 5.5.1.19
   beta-Zeacarotene + 61.163 prot_Q38933 -> 7,8-Dihydro-beta-carotene  (chloroplast)
   Genes: At3g10230
   Rhea 67980, 67981; KEGG R07856; MetaNetX MNXR111439

72. carotenoid beta-end group lyase (decyclizing); 5.5.1.19 (reversible)
   7,8-Dihydro-beta-carotene + 61.163 prot_Q38933 -> beta-Zeacarotene  (chloroplast)
   Genes: At3g10230
   Rhea 67980, 67981; KEGG R07856; MetaNetX MNXR111439

73. 15-cis-phytoene:acceptor oxidoreductase, EC 1.3.5.5, 1.3.99.30
   all-trans-Phytofluene + NAD+ + 0.264917 prot_G00983 -> NADH + H+, proton + all-trans-zeta-Carotene  (chloroplast)
   Genes: ATTsu_0_4G21430
   KEGG R04787; MetaNetX MNXR109116

Genes: ATTsu_0_5G24980, At5g17230, ATTsu_0_4G21430, ATTsu_0_3G14030, At3g10230, ATTsu_0_5G65880, At5g57030, ATTsu_0_5G55840, ATTsu_0_1G17390, ATTsu_0_4G32830, ATTsu_0_5G51550, ATTsu_0_3G48790, At1g10830

Subsystem: Carotenoid metabolism